Mada106 (Talon-Jost/SynCom): (S)-reticuline biosynthesis II
Organism: an organism or community that the file does not name
3 reactions and 5 genes.

- O2 + L-Tyrosine + Tetrahydrobiopterin → H2O + Dihydrobiopterin + L-Dopa in the cytosol. L-Tyrosine,tetrahydrobiopterin:oxygen oxidoreductase (3-hydroxylating) (EC 1.14.16.2), encoded by gnl_DSMZ_unitig_0_quiver_consensus_2694053_2693163.
- 2-Oxoglutarate + L-Dopa ⇌ L-Glutamate + 3-(3,4-Dihydroxyphenyl)pyruvate in the cytosol. 3,4-Dihydroxy-L-phenylalanine:2-oxoglutarate aminotransferase (EC 2.6.1.49), encoded by gnl_DSMZ_unitig_0_quiver_consensus_1021363_1022832 or gnl_DSMZ_unitig_0_quiver_consensus_1032989_1034404 or gnl_DSMZ_unitig_0_quiver_consensus_1567961_1566486 or gnl_DSMZ_unitig_0_quiver_consensus_2879809_2881311.
- O2 + L-Tyrosine + Tetrahydrobiopterin → L-Dopa + 4a-Hydroxytetrahydrobiopterin in the cytosol. L-tyrosine,tetrahydrobiopterin:oxygen oxidoreductase(3-hydroxylating) (EC 1.14.16.2), encoded by gnl_DSMZ_unitig_0_quiver_consensus_2694053_2693163.

Genes: gnl_DSMZ_unitig_0_quiver_consensus_2694053_2693163, gnl_DSMZ_unitig_0_quiver_consensus_1021363_1022832, gnl_DSMZ_unitig_0_quiver_consensus_1032989_1034404, gnl_DSMZ_unitig_0_quiver_consensus_1567961_1566486, gnl_DSMZ_unitig_0_quiver_consensus_2879809_2881311